Cardiolipin Biosynthesis CL(i-13:0/i-21:0/i-15:0/i-24:0) (SMP0060020, PW060966)

Organism: Homo sapiens
Category: Disease

Description
Cardiolipin (CL) is an important component of the inner mitochondrial membrane where it constitutes about 20% of the total lipid composition. It is essential for the optimal function of numerous enzymes that are involved in mitochondrial energy metabolism. (Wikipedia) Cardiolipin biosynthesis occurs mainly in the mitochondria, but there also exists an alternative synthesis route for CDP-diacylglycerol that takes place in the endoplasmic reticulum. This second route may supplement this pathway. All membrane-localized enzymes are coloured dark green in the image. First, dihydroxyacetone phosphate (or glycerone phosphate) from glycolysis is used by the cytosolic enzyme glycerol-3-phosphate dehydrogenase [NAD(+)] to synthesize sn-glycerol 3-phosphate. Second, the mitochondrial outer membrane enzyme glycerol-3-phosphate acyltransferase esterifies an acyl-group to the sn-1 position of sn-glycerol 3-phosphate to form 1-acyl-sn-glycerol 3-phosphate (lysophosphatidic acid or LPA). Third, the enzyme 1-acyl-sn-glycerol-3-phosphate acyltransferase converts LPA into phosphatidic acid (PA or 1,2-diacyl-sn-glycerol 3-phosphate) by esterifying an acyl-group to the sn-2 position of the glycerol backbone. PA is then transferred to the inner mitochondrial membrane to continue cardiolipin synthesis. Fourth, magnesium-dependent phosphatidate cytidylyltransferase catalyzes the conversion of PA into CDP-diacylglycerol. Fifth, CDP-diacylglycerol--glycerol-3-phosphate 3-phosphatidyltransferase synthesizes phosphatidylglycerophosphate (PGP). Sixth, phosphatidylglycerophosphatase and protein-tyrosine phosphatase dephosphorylates PGP to form phosphatidylglycerol (PG). Last, cardiolipin synthase catalyzes the synthesis of cardiolipin by transferring a phosphatidyl group from a second CDP-diacylglycerol to PG. It requires a divalent metal cation cofactor. Newly synthesized cardiolipins undergo remodeling, a process carried out by the enzyme tafazzin. A mutated tafazzin gene disrupts this post-synthetic remodeling and causes Barth syndrome (BTHS), an X-linked human disease (PMID: 16973164). BTHS patients seem to lack acyl specificity and consequently, many potential cardiolipin species can exist (PMID: 16226238).

Reactions
1. NADH + Dihydroxyacetone phosphate + Hydrogen Ion => NAD + Glycerol 3-phosphate; enzyme: Glycerol-3-phosphate dehydrogenase [NAD(+)], cytoplasmic (GPD1)
2. Isotridecanoyl-CoA + Glycerol 3-phosphate => Coenzyme A + LPA(i-13:0/0:0); enzyme: Glycerol-3-phosphate acyltransferase 1, mitochondrial (GPAM)
3. LPA(i-13:0/0:0) + Isoheneicosanoyl-CoA => Coenzyme A + PA(i-13:0/i-21:0); enzyme: 1-acyl-sn-glycerol-3-phosphate acyltransferase epsilon (AGPAT5)
4. Cytidine triphosphate + PA(i-13:0/i-21:0) => CDP-DG(i-13:0/i-21:0) + Pyrophosphate; enzyme: Phosphatidate cytidylyltransferase 2 (CDS2); EC 2.7.7.41
5. CDP-DG(i-13:0/i-21:0) + Glycerol 3-phosphate => Cytidine monophosphate + PGP(i-13:0/i-21:0); enzyme: CDP-diacylglycerol--glycerol-3-phosphate 3-phosphatidyltransferase, mitochondrial (PGS1); EC 2.7.8.5
6. PGP(i-13:0/i-21:0) + Water => PG(i-13:0/i-21:0) + Phosphate; enzyme: Phosphatidylglycerophosphatase and protein-tyrosine phosphatase 1 (PTPMT1)
7. PG(i-13:0/i-21:0) + CDP-DG(i-15:0/i-24:0) => Cytidine monophosphate + CL(i-13:0/i-21:0/i-15:0/i-24:0); enzyme: Cardiolipin synthase (CRLS1)

Linked pathways
Glycolysis via Dihydroxyacetone phosphate

Proteins
Phosphatidate cytidylyltransferase 2 (CDS2, O95674); Cardiolipin synthase (CRLS1, Q9UJA2); CDP-diacylglycerol--glycerol-3-phosphate 3-phosphatidyltransferase, mitochondrial (PGS1, Q32NB8); Glycerol-3-phosphate acyltransferase 1, mitochondrial (GPAM, Q9HCL2); Glycerol-3-phosphate dehydrogenase [NAD(+)], cytoplasmic (GPD1, P21695); Phosphatidylglycerophosphatase and protein-tyrosine phosphatase 1 (PTPMT1, Q8WUK0); 1-acyl-sn-glycerol-3-phosphate acyltransferase epsilon (AGPAT5, Q9NUQ2)

Metabolites
CDP-DG(i-13:0/i-21:0); CDP-DG(i-15:0/i-24:0); CL(i-13:0/i-21:0/i-15:0/i-24:0); Coenzyme A; Cytidine monophosphate; Cytidine triphosphate; Dihydroxyacetone phosphate; Glycerol 3-phosphate; Hydrogen Ion; Isoheneicosanoyl-CoA; Isotridecanoyl-CoA; LPA(i-13:0/0:0); NAD; NADH; PA(i-13:0/i-21:0); PG(i-13:0/i-21:0); PGP(i-13:0/i-21:0); Phosphate; Pyrophosphate; Water

References
PMID 16678169, PMID 21173190, PMID 22409430, PMID 18238778, PMID 16460752, PMID 24549054, PMID 7772607, PMID 14702039, PMID 17974005